blankName (saracardoso/Metabolic_Models): Estrogen metabolism
Organism: Homo sapiens
62 reactions and 71 genes.

- 2 H+ + O2 + testosterone -> 19-hydroxytestosterone + H2O in the cytosol. MAR02029 (EC 1.14.14.1), encoded by CYP3A43 or CYP2D6 or CYP3A5 or CYP2C18 or CYP2E1 or CYP2J2 or CYP19A1 or CYP1B1 or CYP2C9 or CYP2C8 or CYP1A1 or CYP1A2 or CYP4B1 or CYP2U1 or CYP3A4 or CYP3A7 or CYP2C19 or CYP2S1 or CYP4F11 or CYP4Z1 or CYP4F12 or CYP4X1 or CYP4F8 or CYP2B6 or CYP2F1 or CYP2A13 or CYP2A7 or CYP2A6 or CYP3A7-CYP3A51P.
- 19-hydroxytestosterone + 2 H+ + O2 -> 19-oxo-testosterone + 2 H2O in the cytosol. MAR02030 (EC 1.14.14.1), encoded by CYP3A43 or CYP2D6 or CYP3A5 or CYP2C18 or CYP2E1 or CYP2J2 or CYP19A1 or CYP1B1 or CYP2C9 or CYP2C8 or CYP1A1 or CYP1A2 or CYP4B1 or CYP2U1 or CYP3A4 or CYP3A7 or CYP2C19 or CYP2S1 or CYP4F11 or CYP4Z1 or CYP4F12 or CYP4X1 or CYP4F8 or CYP2B6 or CYP2F1 or CYP2A13 or CYP2A7 or CYP2A6 or CYP3A7-CYP3A51P. Closed in the default model.
- 19-oxo-testosterone + NADPH + O2 -> estradiol-17beta + formate + H2O + NADP+ in the cytosol. MAR02031 (EC 1.14.14.1), encoded by CYP3A43 or CYP2D6 or CYP3A5 or CYP2C18 or CYP2E1 or CYP2J2 or CYP19A1 or CYP1B1 or CYP2C9 or CYP2C8 or CYP1A1 or CYP1A2 or CYP4B1 or CYP2U1 or CYP3A4 or CYP3A7 or CYP2C19 or CYP2S1 or CYP4F11 or CYP4Z1 or CYP4F12 or CYP4X1 or CYP4F8 or CYP2B6 or CYP2F1 or CYP2A13 or CYP2A7 or CYP2A6 or CYP3A7-CYP3A51P. MetaNetX MNXR135211. Closed in the default model.
- estradiol-17beta + H+ + NADPH + O2 -> 2-hydroxyestradiol-17beta + H2O + NADP+ in the cytosol. MAR02042 (EC 1.14.14.1), encoded by CYP3A43 or CYP2D6 or CYP3A5 or CYP2C18 or CYP2E1 or CYP2J2 or CYP19A1 or CYP1B1 or CYP2C9 or CYP2C8 or CYP1A1 or CYP1A2 or CYP4B1 or CYP2U1 or CYP3A4 or CYP3A7 or CYP2C19 or CYP2S1 or CYP4F11 or CYP4Z1 or CYP4F12 or CYP4X1 or CYP4F8 or CYP2B6 or CYP2F1 or CYP2A13 or CYP2A7 or CYP2A6. PMID 9380738. KEGG R03090; MetaNetX MNXR103767.
- 2-hydroxy-3-methoxy-17beta-estradiol + H+ + SAH <-> 2-hydroxyestradiol-17beta + SAM in the cytosol. MAR02044 (EC 2.1.1.6), encoded by COMT or LRRC51 or TOMT. PMID 9380738, 11559542, 9380738, 11559542, 11559542, 9380738, 9380738, 11559542. KEGG R04764; MetaNetX MNXR103524.
- 2-hydroxyestradiol-17beta + SAM <-> 2-methoxyestradiol-17beta + H+ + SAH in the cytosol. MAR02045 (EC 2.1.1.6), encoded by COMT or LRRC51 or TOMT. PMID 11559542. KEGG R04764; MetaNetX MNXR103664.
- 17beta-estradiol-2,3-semiquinone + 2 H2O <-> 2-hydroxyestradiol-17beta + H+ + H2O2 in the cytosol. MAR02099 (EC 1.11.1.7, 1.11.1.8, 1.11.2.2), encoded by MPO or TPO or PRDX6 or EPX or LPO.
- estradiol-17beta + H+ + NADPH + O2 -> 4-hydroxy-17beta-estradiol + H2O + NADP+ in the cytosol. MAR02046 (EC 1.14.13.67), encoded by CYP3A4. PMID 1449532, 9380738, 9380738, 1449532, 1449532, 9380738, 9380738, 1449532. MetaNetX MNXR102261.
- 4-hydroxy-17beta-estradiol + SAM <-> 4-methoxy-17beta-estradiol + H+ + SAH in the cytosol. MAR02048 (EC 2.1.1.6), encoded by COMT or LRRC51 or TOMT. PMID 9380738, 11559542, 11559542, 11559542, 11559542, 9380738, 9380738, 9380738. MetaNetX MNXR103525.
- 17beta-estradiol-3,4-semiquinone + 2 H2O <-> 4-hydroxy-17beta-estradiol + H2O2 in the cytosol. MAR02088 (EC 1.11.1.7, 1.11.1.8, 1.11.2.2), encoded by MPO or TPO or PRDX6 or EPX or LPO.
- 4-androstene-3,17-dione + 2 H+ + O2 -> 19-hydroxyandrostenedione + H2O in the cytosol. MAR02032 (EC 1.14.14.1), encoded by CYP3A43 or CYP2D6 or CYP3A5 or CYP2C18 or CYP2E1 or CYP2J2 or CYP19A1 or CYP1B1 or CYP2C9 or CYP2C8 or CYP1A1 or CYP1A2 or CYP4B1 or CYP2U1 or CYP3A4 or CYP3A7 or CYP2C19 or CYP2S1 or CYP4F11 or CYP4Z1 or CYP4F12 or CYP4X1 or CYP4F8 or CYP2B6 or CYP2F1 or CYP2A13 or CYP2A7 or CYP2A6 or CYP3A7-CYP3A51P. KEGG R04759. Closed in the default model.
- 19-hydroxyandrostenedione + 2 H+ + O2 -> 19-oxoandrostenedione + 2 H2O in the cytosol. MAR02033 (EC 1.14.14.1), encoded by CYP3A43 or CYP2D6 or CYP3A5 or CYP2C18 or CYP2E1 or CYP2J2 or CYP19A1 or CYP1B1 or CYP2C9 or CYP2C8 or CYP1A1 or CYP1A2 or CYP4B1 or CYP2U1 or CYP3A4 or CYP3A7 or CYP2C19 or CYP2S1 or CYP4F11 or CYP4Z1 or CYP4F12 or CYP4X1 or CYP4F8 or CYP2B6 or CYP2F1 or CYP2A13 or CYP2A7 or CYP2A6 or CYP3A7-CYP3A51P. Closed in the default model.
- 19-oxoandrostenedione + NADPH + O2 -> estrone + formate + H2O + NADP+ in the cytosol. MAR02034 (EC 1.14.14.1), encoded by CYP3A43 or CYP2D6 or CYP3A5 or CYP2C18 or CYP2E1 or CYP2J2 or CYP19A1 or CYP1B1 or CYP2C9 or CYP2C8 or CYP1A1 or CYP1A2 or CYP4B1 or CYP2U1 or CYP3A4 or CYP3A7 or CYP2C19 or CYP2S1 or CYP4F11 or CYP4Z1 or CYP4F12 or CYP4X1 or CYP4F8 or CYP2B6 or CYP2F1 or CYP2A13 or CYP2A7 or CYP2A6 or CYP3A7-CYP3A51P. KEGG R02351; MetaNetX MNXR134312. Closed in the default model.
- estrone + H+ + NADPH -> estradiol-17beta + NADP+ in the cytosol. MAR02036 (EC 1.1.1.62), encoded by HSD17B6 or HSD17B2 or HSD17B1 or HSD17B7 or HSD17B12 or HSD17B11 or HSD17B8. PMID 19027824. KEGG R02353; MetaNetX MNXR100715. Closed in the default model.
- estrone + PAPS -> estrone 3-sulfate + H+ + PAP in the cytosol. MAR02037 (EC 2.8.2.4), encoded by SULT1E1 or SULT1A1 or SULT1A3. KEGG R02350; MetaNetX MNXR107457. Closed in the default model.
- estrone 3-sulfate + H2O -> estrone + H+ + sulfate in the cytosol. MAR02038 (EC 3.1.6.1, 3.1.6.2), encoded by ARSD or STS or ARSL. Rhea 31056, 31055; KEGG R03980; MetaNetX MNXR108566.
- estrone + H+ + NADPH + O2 -> 4-hydroxyestrone + H2O + NADP+ in the cytosol. MAR02049 (EC 1.14.13.67), encoded by CYP3A4. PMID 9380738, 1449532, 9380738, 9380738, 9380738, 1449532, 1449532, 1449532. MetaNetX MNXR103522.
- 4-hydroxyestrone + SAM <-> 4-methoxyestrone + H+ + SAH in the cytosol. MAR02052 (EC 2.1.1.6), encoded by COMT or LRRC51 or TOMT. PMID 9380738, 11559542, 11559542, 11559542, 9380738, 11559542, 9380738, 9380738. MetaNetX MNXR103526.
- 4-hydroxyestrone + H+ + H2O2 <-> estrone-3,4-semiquinone + 2 H2O in the cytosol. MAR02076 (EC 1.11.1.7, 1.11.1.8, 1.11.2.2), encoded by MPO or TPO or PRDX6 or EPX or LPO.
- estrone-3,4-semiquinone + O2 -> estrone-3,4-quinone + H+ + O2- in the cytosol. MAR02079, no gene assigned. PMID 9380738, 9380738, 9380738. MetaNetX MNXR103533.
- 4-hydroxyestrone-2-S-glutathione <-> estrone-3,4-quinone + GSH in the cytosol. MAR02083 (EC 2.5.1.18), encoded by MGST1 or GSTO2 or GSTP1 or MGST2 or GSTT2 or GSTZ1 or GSTT2B or GSTM1 or GSTM5 or GSTM3 or MGST3 or GSTO1 or HPGDS or GSTM4 or GSTA4 or GSTA3 or GSTA5 or GSTK1 or GSTM2 or GSTA1 or GSTA2. PMID 9380738, 12119004, 12119004, 12119004, 9380738, 12119004, 9380738, 9380738. MetaNetX MNXR103550.
- 2-hydroxyestrone-1-S-glutathione <-> estrone-2,3-quinone + GSH in the cytosol. MAR02068 (EC 2.5.1.18), encoded by MGST1 or GSTO2 or GSTP1 or MGST2 or GSTT2 or GSTZ1 or GSTT2B or GSTM1 or GSTM5 or GSTM3 or MGST3 or GSTO1 or HPGDS or GSTM4 or GSTA4 or GSTA3 or GSTA5 or GSTK1 or GSTM2 or GSTA1 or GSTA2. PMID 9380738, 12119004, 12119004, 12119004, 12119004, 9380738, 9380738, 9380738. MetaNetX MNXR103548.
- 2-hydroxyestrone-4-S-glutathione <-> estrone-2,3-quinone + GSH in the cytosol. MAR02072 (EC 2.5.1.18), encoded by MGST1 or GSTO2 or GSTP1 or MGST2 or GSTT2 or GSTZ1 or GSTT2B or GSTM1 or GSTM5 or GSTM3 or MGST3 or GSTO1 or HPGDS or GSTM4 or GSTA4 or GSTA3 or GSTA5 or GSTK1 or GSTM2 or GSTA1 or GSTA2. PMID 9380738. MetaNetX MNXR103651.
- 17beta-estradiol-3,4-quinone + GSH <-> 4-hydroxy-17beta-estradiol-2-S-glutathione in the cytosol. MAR02095 (EC 2.5.1.18), encoded by MGST1 or GSTO2 or GSTP1 or MGST2 or GSTT2 or GSTZ1 or GSTT2B or GSTM1 or GSTM5 or GSTM3 or MGST3 or GSTO1 or HPGDS or GSTM4 or GSTA4 or GSTA3 or GSTA5 or GSTK1 or GSTM2 or GSTA1 or GSTA2. PMID 12119004, 9380738, 9380738, 12119004, 9380738, 12119004, 9380738, 12119004. MetaNetX MNXR103549.
- 17beta-estradiol-2,3-quinone + GSH <-> 2-hydroxy-17beta-estradiol-4-S-glutathione in the cytosol. MAR02106 (EC 2.5.1.18), encoded by MGST1 or GSTO2 or GSTP1 or MGST2 or GSTT2 or GSTZ1 or GSTT2B or GSTM1 or GSTM5 or GSTM3 or MGST3 or GSTO1 or HPGDS or GSTM4 or GSTA4 or GSTA3 or GSTA5 or GSTK1 or GSTM2 or GSTA1 or GSTA2. PMID 9705753. MetaNetX MNXR103529.
- 17beta-estradiol-2,3-quinone + GSH <-> 2-hydroxy-17beta-estradiol-1-S-glutathione in the cytosol. MAR02110 (EC 2.5.1.18), encoded by MGST1 or GSTO2 or GSTP1 or MGST2 or GSTT2 or GSTZ1 or GSTT2B or GSTM1 or GSTM5 or GSTM3 or MGST3 or GSTO1 or HPGDS or GSTM4 or GSTA4 or GSTA3 or GSTA5 or GSTK1 or GSTM2 or GSTA1 or GSTA2. PMID 9380738. MetaNetX MNXR103650.
- estrone + H+ + NADPH + O2 -> 16alpha-hydroxyestrone + H2O + NADP+ in the cytosol. MAR02053 (EC 1.14.14.1), encoded by CYP3A43 or CYP2D6 or CYP3A5 or CYP2C18 or CYP2E1 or CYP2J2 or CYP19A1 or CYP1B1 or CYP2C9 or CYP2C8 or CYP1A1 or CYP1A2 or CYP4B1 or CYP2U1 or CYP3A4 or CYP3A7 or CYP2C19 or CYP2S1 or CYP4F11 or CYP4Z1 or CYP4F12 or CYP4X1 or CYP4F8 or CYP2B6 or CYP2F1 or CYP2A13 or CYP2A7 or CYP2A6. PMID 12038704, 10337002. KEGG R02356; MetaNetX MNXR103638. Closed in the default model.
- estrone + H+ + NADPH + O2 -> 2-hydroxyestrone + H2O + NADP+ in the cytosol. MAR02055 (EC 1.14.13.67), encoded by CYP3A4. PMID 9380738, 1449532, 9380738, 1449532, 9380738, 1449532, 9380738, 1449532. KEGG R02355; MetaNetX MNXR103523.
- 2-hydroxyestrone + SAM <-> 2-methoxyestrone + H+ + SAH in the cytosol. MAR02058 (EC 2.1.1.6), encoded by COMT or LRRC51 or TOMT. PMID 11559542, 9380738, 11559542, 9380738, 9380738, 11559542, 11559542, 9380738. KEGG R04762; MetaNetX MNXR103527.
- 2-hydroxy-3-methoxyestrone + H+ + SAH <-> 2-hydroxyestrone + SAM in the cytosol. MAR02060 (EC 2.1.1.6), encoded by COMT or LRRC51 or TOMT. PMID 9380738, 9380738, 11559542, 11559542, 9380738, 9380738, 11559542, 11559542. MetaNetX MNXR103528.
- 2-hydroxyestrone + H+ + H2O2 <-> estrone-2,3-semiquinone + 2 H2O in the cytosol. MAR02061 (EC 1.11.1.7, 1.11.1.8, 1.11.2.2), encoded by MPO or TPO or PRDX6 or EPX or LPO.
- estrone-2,3-semiquinone + O2 -> estrone-2,3-quinone + H+ + O2- in the cytosol. MAR02064, no gene assigned. PMID 9380738, 9380738, 9380738. MetaNetX MNXR103532.
- estradiol-17beta + H+ + NADPH + O2 -> 2-hydroxyestradiol-17beta + H2O + NADP+ in the endoplasmic reticulum. MAR02043 (EC 1.14.14.1), encoded by CYP3A43 or CYP2D6 or CYP3A5 or CYP2C18 or CYP2E1 or CYP2J2 or CYP19A1 or CYP1B1 or CYP2C9 or CYP2C8 or CYP1A1 or CYP1A2 or CYP4B1 or CYP2U1 or CYP3A4 or CYP3A7 or CYP2C19 or CYP2S1 or CYP4F11 or CYP4Z1 or CYP4F12 or CYP4X1 or CYP4F8 or CYP2B6 or CYP2F1 or CYP2A13 or CYP2A7 or CYP2A6. PMID 9380738. KEGG R03090; MetaNetX MNXR103767.
- estradiol-17beta + H+ + NADPH + O2 -> 4-hydroxy-17beta-estradiol + H2O + NADP+ in the endoplasmic reticulum. MAR02047 (EC 1.14.13.67), encoded by CYP3A4. PMID 1449532, 9380738, 9380738, 1449532, 1449532, 9380738, 9380738, 1449532. Closed in the default model.
- estrone + H+ + NADPH + O2 -> 4-hydroxyestrone + H2O + NADP+ in the endoplasmic reticulum. MAR02051 (EC 1.14.13.67), encoded by CYP3A4. PMID 9380738, 1449532, 9380738, 9380738, 9380738, 1449532, 1449532, 1449532. MetaNetX MNXR103522.
- 4-hydroxyestrone + H+ + H2O2 <-> estrone-3,4-semiquinone + 2 H2O in the endoplasmic reticulum. MAR02078 (EC 1.11.1.7, 1.11.1.8, 1.11.2.2), encoded by MPO or TPO or PRDX6 or EPX or LPO.
- estrone + H+ + NADPH + O2 -> 16alpha-hydroxyestrone + H2O + NADP+ in the endoplasmic reticulum. MAR02054 (EC 1.14.14.1), encoded by CYP3A43 or CYP2D6 or CYP3A5 or CYP2C18 or CYP2E1 or CYP2J2 or CYP19A1 or CYP1B1 or CYP2C9 or CYP2C8 or CYP1A1 or CYP1A2 or CYP4B1 or CYP2U1 or CYP3A4 or CYP3A7 or CYP2C19 or CYP2S1 or CYP4F11 or CYP4Z1 or CYP4F12 or CYP4X1 or CYP4F8 or CYP2B6 or CYP2F1 or CYP2A13 or CYP2A7 or CYP2A6. PMID 12038704, 10337002. KEGG R02356; MetaNetX MNXR103638.
- estrone + H+ + NADPH + O2 -> 2-hydroxyestrone + H2O + NADP+ in the endoplasmic reticulum. MAR02057 (EC 1.14.13.67), encoded by CYP3A4. PMID 9380738, 1449532, 9380738, 1449532, 9380738, 1449532, 9380738, 1449532. KEGG R02355; MetaNetX MNXR103523.
- 2-hydroxyestrone + SAM <-> 2-methoxyestrone + H+ + SAH in the endoplasmic reticulum. MAR02059 (EC 2.1.1.6), encoded by COMT or LRRC51 or TOMT. PMID 11559542, 9380738, 11559542, 9380738, 9380738, 11559542, 11559542, 9380738. KEGG R04762; MetaNetX MNXR103527.
- 2-hydroxyestrone + H+ + H2O2 <-> estrone-2,3-semiquinone + 2 H2O in the endoplasmic reticulum. MAR02063 (EC 1.11.1.7, 1.11.1.8, 1.11.2.2), encoded by MPO or TPO or PRDX6 or EPX or LPO.
- 2-hydroxyestrone-1-S-glutathione <-> estrone-2,3-quinone + GSH in the mitochondria. MAR02069 (EC 2.5.1.18), encoded by MGST1 or GSTO2 or GSTP1 or MGST2 or GSTT2 or GSTZ1 or GSTT2B or GSTM1 or GSTM5 or GSTM3 or MGST3 or GSTO1 or HPGDS or GSTM4 or GSTA4 or GSTA3 or GSTA5 or GSTK1 or GSTM2 or GSTA1 or GSTA2. PMID 9380738, 12119004, 12119004, 12119004, 12119004, 9380738, 9380738, 9380738. MetaNetX MNXR103548.
- 2-hydroxyestrone-4-S-glutathione <-> estrone-2,3-quinone + GSH in the mitochondria. MAR02073 (EC 2.5.1.18), encoded by MGST1 or GSTO2 or GSTP1 or MGST2 or GSTT2 or GSTZ1 or GSTT2B or GSTM1 or GSTM5 or GSTM3 or MGST3 or GSTO1 or HPGDS or GSTM4 or GSTA4 or GSTA3 or GSTA5 or GSTK1 or GSTM2 or GSTA1 or GSTA2. PMID 9380738. MetaNetX MNXR103651.
- 4-hydroxyestrone-2-S-glutathione <-> estrone-3,4-quinone + GSH in the mitochondria. MAR02084 (EC 2.5.1.18), encoded by MGST1 or GSTO2 or GSTP1 or MGST2 or GSTT2 or GSTZ1 or GSTT2B or GSTM1 or GSTM5 or GSTM3 or MGST3 or GSTO1 or HPGDS or GSTM4 or GSTA4 or GSTA3 or GSTA5 or GSTK1 or GSTM2 or GSTA1 or GSTA2. PMID 9380738, 12119004, 12119004, 12119004, 9380738, 12119004, 9380738, 9380738. MetaNetX MNXR103550.
- 17beta-estradiol-3,4-quinone + GSH <-> 4-hydroxy-17beta-estradiol-2-S-glutathione in the mitochondria. MAR02096 (EC 2.5.1.18), encoded by MGST1 or GSTO2 or GSTP1 or MGST2 or GSTT2 or GSTZ1 or GSTT2B or GSTM1 or GSTM5 or GSTM3 or MGST3 or GSTO1 or HPGDS or GSTM4 or GSTA4 or GSTA3 or GSTA5 or GSTK1 or GSTM2 or GSTA1 or GSTA2. PMID 12119004, 9380738, 9380738, 12119004, 9380738, 12119004, 9380738, 12119004. MetaNetX MNXR103549.
- 17beta-estradiol-2,3-quinone + GSH <-> 2-hydroxy-17beta-estradiol-4-S-glutathione in the mitochondria. MAR02107 (EC 2.5.1.18), encoded by MGST1 or GSTO2 or GSTP1 or MGST2 or GSTT2 or GSTZ1 or GSTT2B or GSTM1 or GSTM5 or GSTM3 or MGST3 or GSTO1 or HPGDS or GSTM4 or GSTA4 or GSTA3 or GSTA5 or GSTK1 or GSTM2 or GSTA1 or GSTA2. PMID 9705753. MetaNetX MNXR103529.
- 17beta-estradiol-2,3-quinone + GSH <-> 2-hydroxy-17beta-estradiol-1-S-glutathione in the mitochondria. MAR02111 (EC 2.5.1.18), encoded by MGST1 or GSTO2 or GSTP1 or MGST2 or GSTT2 or GSTZ1 or GSTT2B or GSTM1 or GSTM5 or GSTM3 or MGST3 or GSTO1 or HPGDS or GSTM4 or GSTA4 or GSTA3 or GSTA5 or GSTK1 or GSTM2 or GSTA1 or GSTA2. PMID 9380738. MetaNetX MNXR103650.
- 2-hydroxyestrone-1-S-glutathione <-> estrone-2,3-quinone + GSH in the endoplasmic reticulum. MAR02070 (EC 2.5.1.18), encoded by MGST1 or GSTO2 or GSTP1 or MGST2 or GSTT2 or GSTZ1 or GSTT2B or GSTM1 or GSTM5 or GSTM3 or MGST3 or GSTO1 or HPGDS or GSTM4 or GSTA4 or GSTA3 or GSTA5 or GSTK1 or GSTM2 or GSTA1 or GSTA2. PMID 9380738, 12119004, 12119004, 12119004, 12119004, 9380738, 9380738, 9380738. MetaNetX MNXR103548.
- 2-hydroxyestrone-4-S-glutathione <-> estrone-2,3-quinone + GSH in the endoplasmic reticulum. MAR02074 (EC 2.5.1.18), encoded by MGST1 or GSTO2 or GSTP1 or MGST2 or GSTT2 or GSTZ1 or GSTT2B or GSTM1 or GSTM5 or GSTM3 or MGST3 or GSTO1 or HPGDS or GSTM4 or GSTA4 or GSTA3 or GSTA5 or GSTK1 or GSTM2 or GSTA1 or GSTA2. PMID 9380738. MetaNetX MNXR103651.
- 4-hydroxyestrone-2-S-glutathione <-> estrone-3,4-quinone + GSH in the endoplasmic reticulum. MAR02085 (EC 2.5.1.18), encoded by MGST1 or GSTO2 or GSTP1 or MGST2 or GSTT2 or GSTZ1 or GSTT2B or GSTM1 or GSTM5 or GSTM3 or MGST3 or GSTO1 or HPGDS or GSTM4 or GSTA4 or GSTA3 or GSTA5 or GSTK1 or GSTM2 or GSTA1 or GSTA2. PMID 9380738, 12119004, 12119004, 12119004, 9380738, 12119004, 9380738, 9380738. MetaNetX MNXR103550.
- 17beta-estradiol-3,4-quinone + GSH <-> 4-hydroxy-17beta-estradiol-2-S-glutathione in the endoplasmic reticulum. MAR02097 (EC 2.5.1.18), encoded by MGST1 or GSTO2 or GSTP1 or MGST2 or GSTT2 or GSTZ1 or GSTT2B or GSTM1 or GSTM5 or GSTM3 or MGST3 or GSTO1 or HPGDS or GSTM4 or GSTA4 or GSTA3 or GSTA5 or GSTK1 or GSTM2 or GSTA1 or GSTA2. PMID 12119004, 9380738, 9380738, 12119004, 9380738, 12119004, 9380738, 12119004. MetaNetX MNXR103549.
- 17beta-estradiol-2,3-quinone + GSH <-> 2-hydroxy-17beta-estradiol-4-S-glutathione in the endoplasmic reticulum. MAR02108 (EC 2.5.1.18), encoded by MGST1 or GSTO2 or GSTP1 or MGST2 or GSTT2 or GSTZ1 or GSTT2B or GSTM1 or GSTM5 or GSTM3 or MGST3 or GSTO1 or HPGDS or GSTM4 or GSTA4 or GSTA3 or GSTA5 or GSTK1 or GSTM2 or GSTA1 or GSTA2. PMID 9705753. MetaNetX MNXR103529.
- 17beta-estradiol-2,3-quinone + GSH <-> 2-hydroxy-17beta-estradiol-1-S-glutathione in the endoplasmic reticulum. MAR02112 (EC 2.5.1.18), encoded by MGST1 or GSTO2 or GSTP1 or MGST2 or GSTT2 or GSTZ1 or GSTT2B or GSTM1 or GSTM5 or GSTM3 or MGST3 or GSTO1 or HPGDS or GSTM4 or GSTA4 or GSTA3 or GSTA5 or GSTK1 or GSTM2 or GSTA1 or GSTA2. PMID 9380738. MetaNetX MNXR103650.
- 2-hydroxyestrone-1-S-glutathione <-> estrone-2,3-quinone + GSH in the peroxisome. MAR02071 (EC 2.5.1.18), encoded by MGST1 or GSTO2 or GSTP1 or MGST2 or GSTT2 or GSTZ1 or GSTT2B or GSTM1 or GSTM5 or GSTM3 or MGST3 or GSTO1 or HPGDS or GSTM4 or GSTA4 or GSTA3 or GSTA5 or GSTK1 or GSTM2 or GSTA1 or GSTA2. PMID 9380738, 12119004, 12119004, 12119004, 12119004, 9380738, 9380738, 9380738. MetaNetX MNXR103548.
- 2-hydroxyestrone-4-S-glutathione <-> estrone-2,3-quinone + GSH in the peroxisome. MAR02075 (EC 2.5.1.18), encoded by MGST1 or GSTO2 or GSTP1 or MGST2 or GSTT2 or GSTZ1 or GSTT2B or GSTM1 or GSTM5 or GSTM3 or MGST3 or GSTO1 or HPGDS or GSTM4 or GSTA4 or GSTA3 or GSTA5 or GSTK1 or GSTM2 or GSTA1 or GSTA2. PMID 9380738. MetaNetX MNXR103651.
- 4-hydroxyestrone-2-S-glutathione <-> estrone-3,4-quinone + GSH in the peroxisome. MAR02086 (EC 2.5.1.18), encoded by MGST1 or GSTO2 or GSTP1 or MGST2 or GSTT2 or GSTZ1 or GSTT2B or GSTM1 or GSTM5 or GSTM3 or MGST3 or GSTO1 or HPGDS or GSTM4 or GSTA4 or GSTA3 or GSTA5 or GSTK1 or GSTM2 or GSTA1 or GSTA2. PMID 9380738, 12119004, 12119004, 12119004, 9380738, 12119004, 9380738, 9380738. MetaNetX MNXR103550.
- 17beta-estradiol-3,4-quinone + GSH <-> 4-hydroxy-17beta-estradiol-2-S-glutathione in the peroxisome. MAR02098 (EC 2.5.1.18), encoded by MGST1 or GSTO2 or GSTP1 or MGST2 or GSTT2 or GSTZ1 or GSTT2B or GSTM1 or GSTM5 or GSTM3 or MGST3 or GSTO1 or HPGDS or GSTM4 or GSTA4 or GSTA3 or GSTA5 or GSTK1 or GSTM2 or GSTA1 or GSTA2. PMID 12119004, 9380738, 9380738, 12119004, 9380738, 12119004, 9380738, 12119004. MetaNetX MNXR103549.
- 17beta-estradiol-2,3-quinone + GSH <-> 2-hydroxy-17beta-estradiol-4-S-glutathione in the peroxisome. MAR02109 (EC 2.5.1.18), encoded by MGST1 or GSTO2 or GSTP1 or MGST2 or GSTT2 or GSTZ1 or GSTT2B or GSTM1 or GSTM5 or GSTM3 or MGST3 or GSTO1 or HPGDS or GSTM4 or GSTA4 or GSTA3 or GSTA5 or GSTK1 or GSTM2 or GSTA1 or GSTA2. PMID 9705753. MetaNetX MNXR103529.
- 17beta-estradiol-2,3-quinone + GSH <-> 2-hydroxy-17beta-estradiol-1-S-glutathione in the peroxisome. MAR02113 (EC 2.5.1.18), encoded by MGST1 or GSTO2 or GSTP1 or MGST2 or GSTT2 or GSTZ1 or GSTT2B or GSTM1 or GSTM5 or GSTM3 or MGST3 or GSTO1 or HPGDS or GSTM4 or GSTA4 or GSTA3 or GSTA5 or GSTK1 or GSTM2 or GSTA1 or GSTA2. PMID 9380738. MetaNetX MNXR103650.
- 17beta-estradiol-3,4-semiquinone + 2 H2O <-> 4-hydroxy-17beta-estradiol + H2O2 in the lysosome. MAR02089 (EC 1.11.1.7, 1.11.1.8, 1.11.2.2), encoded by MPO or TPO or PRDX6 or EPX or LPO.
- 17beta-estradiol-3,4-semiquinone + O2 -> 17beta-estradiol-3,4-quinone + O2- in the cytosol. MAR02091, no gene assigned. PMID 9380738, 9380738, 9380738. MetaNetX MNXR103535.
- 17beta-estradiol-2,3-semiquinone + 2 H2O <-> 2-hydroxyestradiol-17beta + H+ + H2O2 in the lysosome. MAR02100 (EC 1.11.1.7, 1.11.1.8, 1.11.2.2), encoded by MPO or TPO or PRDX6 or EPX or LPO.
- 17beta-estradiol-2,3-semiquinone + O2 -> 17beta-estradiol-2,3-quinone + H+ + O2- in the cytosol. MAR02102, no gene assigned. PMID 9380738, 9380738, 9380738. MetaNetX MNXR103534.